One subsystem of GCF_009696405.1 (pascalaldo/bigg_models_data), a genome-scale metabolic model of an organism or community that the file does not name: 25 reactions and 2 genes.
The model file names no subsystems; reactions are grouped by the subsystem or pathway that their identifiers have in BiGG, VMH, KEGG or MetaCyc, so a group may be only a fragment of its pathway.

1. CO2 transport via diffusion (extracellular to periplasm)
   CO2 [extracellular space] <-> CO2 [periplasm]
   Genes: none (spontaneous)

2. Iron (II) transport via diffusion (extracellular to periplasm)
   Fe2+ [extracellular space] <-> Fe2+ [periplasm]
   Genes: CLOINNGCF_009696405_13730

3. H2O transport via diffusion (extracellular to periplasm)
   H2O [extracellular space] <-> H2O [periplasm]
   Genes: none (spontaneous)

4. Magnesium (Mg+2) transport via diffusion (extracellular to periplasm)
   Magnesium [extracellular space] <-> Magnesium [periplasm]
   Genes: CLOINNGCF_009696405_15885

5. Ammonia transport via diffusion (extracellular to periplasm)
   Ammonium [extracellular space] <-> Ammonium [periplasm]
   Genes: none (spontaneous)

6. Oxygen transport via diffusion (extracellular to periplasm)
   O2 [extracellular space] <-> O2 [periplasm]
   Genes: none (spontaneous)

Boundary reactions, extracellular space, both ways: Adenine; 2-Aminoethylphosphonate; N-Acetyl-D-glucosamine(anhydrous)N-Acetylmuramic acid; Cadmium; D-Fructose; Fumarate; D Galactosamine C6H13NO5; Beta D-Galactose; Hydrogen; Hypoxanthine; L-alanine-L-glutamate; 2(alpha-D-Mannosyl)-D-glycerate; D-Mannitol; Ornithine; L-Prolinylglycine; Selenate; Trehalose; Urea; Zinc.

Subsystem: Transport, Outer Membrane Porin